Cardiolipin Biosynthesis CL(11:0/12:0/a-15:0/23:0) (PW259445)

Organism: Mus musculus
Category: Metabolic
Propagated by homology from PW184945

Description
Cardiolipin (CL) is an important component of the inner mitochondrial membrane where it constitutes about 20% of the total lipid composition. It is essential for the optimal function of numerous enzymes that are involved in mitochondrial energy metabolism (Wikipedia). Cardiolipin biosynthesis occurs mainly in the mitochondria, but there also exists an alternative synthesis route for CDP-diacylglycerol that takes place in the endoplasmic reticulum. This second route may supplement this pathway. All membrane-localized enzymes are coloured dark green in the image. First, dihydroxyacetone phosphate (or glycerone phosphate) from glycolysis is used by the cytosolic enzyme glycerol-3-phosphate dehydrogenase [NAD(+)] to synthesize sn-glycerol 3-phosphate. Second, the mitochondrial outer membrane enzyme glycerol-3-phosphate acyltransferase esterifies an acyl-group to the sn-1 position of sn-glycerol 3-phosphate to form 1-acyl-sn-glycerol 3-phosphate (lysophosphatidic acid or LPA). Third, the enzyme 1-acyl-sn-glycerol-3-phosphate acyltransferase converts LPA into phosphatidic acid (PA or 1,2-diacyl-sn-glycerol 3-phosphate) by esterifying an acyl-group to the sn-2 position of the glycerol backbone. PA is then transferred to the inner mitochondrial membrane to continue cardiolipin synthesis. Fourth, magnesium-dependent phosphatidate cytidylyltransferase catalyzes the conversion of PA into CDP-diacylglycerol. Fifth, CDP-diacylglycerol--glycerol-3-phosphate 3-phosphatidyltransferase synthesizes phosphatidylglycerophosphate (PGP). Sixth, phosphatidylglycerophosphatase and protein-tyrosine phosphatase dephosphorylates PGP to form phosphatidylglycerol (PG). Last, cardiolipin synthase catalyzes the synthesis of cardiolipin by transferring a phosphatidyl group from a second CDP-diacylglycerol to PG. It requires a divalent metal cation cofactor.

Proteins
Glycerol-3-phosphate dehydrogenase [NAD(+)], cytoplasmic (Gpd1, P13707); Glycerol-3-phosphate dehydrogenase [NAD(+)], cytoplasmic (Gpd1, Q5DTS5); 1-Acyl-sn-glycerol-3-phosphate acyltransferase epsilon (Agpat5, Q9D1E8); 1-acyl-sn-glycerol-3-phosphate acyltransferase epsilon (Agpat5, Q8CGN6); Phosphatidate cytidylyltransferase 2 (Cds2, Q99L43); Phosphatidate cytidylyltransferase 2 (Cds2, Q6NSU1); CDP-diacylglycerol--glycerol-3-phosphate 3-phosphatidyltransferase, mitochondrial (Pgs1, Q8BHF7); CDP-diacylglycerol--glycerol-3-phosphate 3-phosphatidyltransferase, mitochondrial (Pgs1, Q8R4R7); Phosphatidylglycerophosphatase and protein-tyrosine phosphatase 1 (Ptpmt1, Q66GT5); Phosphatidylglycerophosphatase and protein-tyrosine phosphatase 1 (Ptpmt1, Q9D622); Glycerol-3-phosphate acyltransferase; Cardiolipin synthase

Genes in the diagram
Gpam, Crls1

Metabolites
Coenzyme A; Cytidine monophosphate; Cytidine triphosphate; Dihydroxyacetone phosphate; Glycerol 3-phosphate; Hydrogen Ion; Lauroyl-CoA; NAD; NADH; PG(16:0/16:0); Phosphate; Pyrophosphate; Undecanoyl-CoA; Water

Reactions among these elements
1. Dihydroxyacetone phosphate + NADH => Glycerol 3-phosphate + NAD; enzyme: Glycerol-3-phosphate dehydrogenase [NAD(+)], cytoplasmic (Gpd1)